# Biosynthesis of various plant secondary metabolites - Helicobacter pylori oki112
KEGG pathway hpyc00999
Organism: Helicobacter pylori oki112 (Prokaryotes > Bacteria > Campylobacterota > Helicobacter)
Projected from a reference pathway through KEGG orthologs, so not all of it need apply to this organism.
Class: Metabolism > Biosynthesis of other secondary metabolites

## Reactions
  L-Methionine => S-Adenosyl-L-methionine. Orthophosphate + Diphosphate + S-Adenosyl-L-methionine <=> ATP + L-Methionine + H2O (R00177, EC 2.5.1.6). Catalysed by S-adenosylmethionine synthetase: HPOKI112_01275.
  3-Dehydroshikimate => 3,5-Dehydroshikimate. 3-Dehydroshikimate + NADP+ <=> 3,5-Dehydroshikimate + NADPH + H+ (R12885, EC 1.1.1.25). Catalysed by shikimate dehydrogenase: HPOKI112_06645.
